Organism: Escherichia coli
Category: Metabolite Pathway / Metabolic

Description
Phospholipids are membrane components in E. coli. The major phospholipids of E. coli are phosphatidylethanolamine, phosphatidylglycerol, and cardiolipin. All phospholipids contain sn-glycerol-3-phosphate esterified with fatty acids at the sn-1 and sn-2 positions. The reaction starts from a glycerone phosphate (dihydroxyacetone phosphate) produced in glycolysis. The glycerone phosphate is transformed into an sn-glycerol 3-phosphate (glycerol 3 phosphate) by NADPH-driven glycerol-3-phosphate dehydrogenase. sn-Glycerol 3-phosphate is transformed to a 1-acyl-sn-glycerol 3-phosphate (lysophosphatidic acid). This can be achieved by an sn-glycerol-3-phosphate acyltransferase that interacts either with a long-chain acyl-CoA or with an acyl-[acp]. The 1-acyl-sn-glycerol 3-phosphate is transformed into a 1,2-diacyl-sn-glycerol 3-phosphate (phosphatidic acid) through a 1-acylglycerol-3-phosphate O-acyltransferase. This compound is then converted into a CPD-diacylglycerol through a CTP phosphatidate cytididyltransferase. CPD-diacylglycerol can be transformed either into an L-1-phosphatidylserine or an L-1-phosphatidylglycerol-phosphate through a phosphatidylserine synthase or a phosphatidylglycerophosphate synthase, respectively. The L-1-phosphatidylserine transforms into L-1-phosphatidylethanolamine through a phosphatidylserine decarboxylase. On the other hand, L-1-phosphatidylglycerol-phosphate gets transformed into an L-1-phosphatidyl-glycerol through a phosphatidylglycerophosphatase. These 2 products combine to produce a cardiolipin and an ethanolamine. The L-1 phosphatidyl-glycerol can also interact with cardiolipin synthase resulting in a glycerol and a cardiolipin.

Reactions and transport
1. Dihydroxyacetone phosphate + Hydrogen Ion + NADPH => NADP + Glycerol 3-phosphate; catalysed by glycerol-3-phosphate dehydrogenase (aerobic) (gpsA); EC 1.1.1.94
2. Acyl carrier protein (acpP) + Glycerol 3-phosphate => Acyl carrier protein (acpP) + LPA(18:1(9Z)/0:0); catalysed by Glycerol-3-phosphate acyltransferase (plsB)
3. LPA(18:1(9Z)/0:0) + Stearoyl-CoA => Coenzyme A + DG(19:1(9Z)/18:1(9Z)/0:0); catalysed by 1-acyl-sn-glycerol-3-phosphate acyltransferase (plsC)
4. Acyl carrier protein (acpP) + LPA(18:1(9Z)/0:0) => Acyl carrier protein (acpP) + DG(19:1(9Z)/18:1(9Z)/0:0); catalysed by 1-acyl-sn-glycerol-3-phosphate acyltransferase (plsC)
5. Octadecenoyl-CoA (N-C18:1CoA) + Glycerol 3-phosphate => Coenzyme A + LPA(18:1(9Z)/0:0); catalysed by Glycerol-3-phosphate acyltransferase (plsB)
6. Cytidine triphosphate + 2 DG(19:iso/14:0/0:0) + Hydrogen Ion => 2 CDP-DG(19:iso/14:0) + Pyrophosphate; catalysed by Phosphatidate cytidylyltransferase (cdsA)
7. 2 CDP-DG(19:iso/14:0) + Glycerol 3-phosphate => Cytidine monophosphate + 2 PGP(19:iso/14:0) + Hydrogen Ion; catalysed by CDP-diacylglycerol--glycerol-3-phosphate 3-phosphatidyltransferase (pgsA)
8. Water + 2 PGP(19:iso/14:0) => 2 PG(19:iso/14:0) + Phosphate; catalysed by phosphatidylglycerophosphatase (pgpB, pgpA)
9. 2 PG(19:iso/14:0) => Glycerol + CL(19:iso/14:0/19:iso/14:0); catalysed by cardiolipin synthase (clsB, clsA)

Linked pathways
glycolysis and pyruvate dehydrogenase (SMP00807)

Proteins
1-acyl-sn-glycerol-3-phosphate acyltransferase (plsC, P26647); Cardiolipin synthase (clsA, P0A6H8); Glycerol-3-phosphate dehydrogenase [NAD(P)+] (gpsA, P0A6S7); Phosphatidylglycerophosphatase A (pgpA, P18200); Putative cardiolipin synthase ybhO (clsB, P0AA84); Acyl carrier protein (acpP, P0A6A8); Glycerol-3-phosphate acyltransferase (plsB, P0A7A7); CDP-diacylglycerol--glycerol-3-phosphate 3-phosphatidyltransferase (pgsA, P0ABF8); Phosphatidate cytidylyltransferase (cdsA, P0ABG1); Phosphatidylglycerophosphatase B (pgpB, P0A924)

Metabolites
CDP-DG(19:iso/14:0); CL(19:iso/14:0/19:iso/14:0); Coenzyme A; Cytidine monophosphate; Cytidine triphosphate; DG(19:1(9Z)/18:1(9Z)/0:0); DG(19:iso/14:0/0:0); Dihydroxyacetone phosphate; Glycerol; Glycerol 3-phosphate; Hydrogen Ion; LPA(18:1(9Z)/0:0); NADP; NADPH; Octadecenoyl-CoA (N-C18:1CoA); PG(19:iso/14:0); PGP(19:iso/14:0); Phosphate; Pyrophosphate; Stearoyl-CoA; Water

References
PMID 26443744, PMID 8041620, PMID 9278503, PMID 16738553, PMID 10074094, PMID 6251087, PMID 6997313, PMID 1557036, PMID 2995358, PMID 2002065, PMID 9205837, PMID 3042771, PMID 7610040, PMID 3003065, PMID 8195097, PMID 9097040, PMID 2846511, PMID 8940025

Pathway: Phospholipid Biosynthesis CL(i-19:0/14:0/i-19:0/14:0) (SMP0002020, PW002006)